One subsystem of KBase model GCF_000565215.1, a genome-scale metabolic model of Spiroplasma sabaudiense Ar-1343: 18 reactions and 19 genes.
The model file names no subsystems; reactions are grouped by the subsystem or pathway that their identifiers have in BiGG, VMH, KEGG or MetaCyc, so a group may be only a fragment of its pathway.

1. Salicin 6-phosphate glucohydrolase, EC 3.2.1.86
   H2O + Salicin-6P => beta-D-Glucose 6-phosphate + Saligenin  (cytosol)
   Genes: SSABA_RS00915 and SSABA_RS02255 and SSABA_RS02245 and SSABA_RS02300

2. beta-D-Glucose 6-phosphate ketol-isomerase, EC 5.3.1.9
   beta-D-Glucose 6-phosphate <=> D-fructose-6-phosphate  (cytosol)
   Genes: SSABA_RS03275

3. ATP:beta-D-glucose 6-phosphotransferase, EC 2.7.1.1, 2.7.1.2
   ATP + beta-D-Glucose <=> ADP + H+ + beta-D-Glucose 6-phosphate  (cytosol)
   Genes: SSABA_RS02625

4. alpha-D-Glucose 6-phosphate ketol-isomerase, EC 5.1.3.15, 5.3.1.9
   D-glucose-6-phosphate <=> beta-D-Glucose 6-phosphate  (cytosol)
   Genes: SSABA_RS03275

5. D-Glyceraldehyde-3-phosphate:NAD+ oxidoreductase(phosphorylating), EC 1.2.1.12, 1.2.1.59
   NAD + Phosphate + Glyceraldehyde3-phosphate <=> NADH + H+ + 1,3-Bisphospho-D-glycerate  (cytosol)
   Genes: SSABA_RS03565

6. ATP:3-phospho-D-glycerate 1-phosphotransferase, EC 2.7.2.3
   ATP + 3-Phosphoglycerate <=> ADP + 1,3-Bisphospho-D-glycerate  (cytosol)
   Genes: SSABA_RS03560

7. (S)-Lactate:NAD+ oxidoreductase, EC 1.1.1.27
   NAD + L-Lactate <=> NADH + Pyruvate + H+  (cytosol)
   Genes: SSABA_RS04840 and SSABA_RS04835

8. ATP:pyruvate 2-O-phosphotransferase, EC 2.7.1.40
   ATP + Pyruvate <=> ADP + Phosphoenolpyruvate + H+  (cytosol)
   Genes: SSABA_RS00825 and SSABA_RS00840

9. 2-phospho-D-glycerate hydro-lyase (phosphoenolpyruvate-forming), EC 4.2.1.11
   2-Phospho-D-glycerate <=> H2O + Phosphoenolpyruvate  (cytosol)
   Genes: SSABA_RS00800

10. ITP:oxaloacetate carboxy-lyase (adding ITP; phosphoenolpyruvate-forming), EC 4.1.1.32
   CO2 + Phosphoenolpyruvate + IDP => Oxaloacetate + ITP  (cytosol)

11. pyruvate:thiamin diphosphate acetaldehydetransferase (decarboxylating), EC 1.2.4.1, 2.2.1.6, 4.1.1.1
   Pyruvate + TPP + H+ => CO2 + 2-Hydroxyethyl-ThPP  (cytosol)
   Genes: SSABA_RS01295 and SSABA_RS01290

12. 2-(alpha-Hydroxyethyl)thiamine diphosphate:lipoamide, EC 1.2.4.1
   Lipoamide + 2-Hydroxyethyl-ThPP <=> TPP + S-Acetyldihydrolipoamide  (cytosol)
   Genes: SSABA_RS01295 and SSABA_RS01290

13. acetyl-CoA:enzyme N6-(dihydrolipoyl)lysine S-acetyltransferase, EC 2.3.1.12
   Acetyl-CoA + Dihydrolipoamide <=> CoA + S-Acetyldihydrolipoamide  (cytosol)
   Genes: SSABA_RS01300

14. D-glyceraldehyde-3-phosphate aldose-ketose-isomerase, EC 5.3.1.1
   Glyceraldehyde3-phosphate <=> Glycerone-phosphate  (cytosol)
   Genes: SSABA_RS00695

15. Arbutin 6-phosphate glucohydrolase, EC 3.2.1.86
   H2O + Arbutin-6P => Quinol + beta-D-Glucose 6-phosphate  (cytosol)
   Genes: SSABA_RS00915 and SSABA_RS02255 and SSABA_RS02245 and SSABA_RS02300

16. 2-Phospho-D-glycerate 2,3-phosphomutase, EC 5.4.2.1, 5.4.2.11, 5.4.2.12
   2-Phospho-D-glycerate <=> 3-Phosphoglycerate  (cytosol)
   Genes: SSABA_RS00705

17. D-glyceraldehyde 3-phosphate:NADP+ oxidoreductase, EC 1.2.1.9
   H2O + NADP + Glyceraldehyde3-phosphate => NADPH + 2 H+ + 3-Phosphoglycerate  (cytosol)
   Genes: SSABA_RS03250

18. alpha-D-Glucose 1-phosphate 1,6-phosphomutase, EC 5.4.2.2, 5.4.2.5
   D-glucose-6-phosphate => Glucose-1-phosphate  (cytosol)

Subsystem: Glycolysis / Gluconeogenesis